One subsystem of TRUNC_070 (petemeng/metagenomics-best-practices), a genome-scale metabolic model of an organism or community that the file does not name: 3 reactions and 2 genes.

reaction | equation | compartment | EC | gene rule | PMID
dTTP:alpha-D-glucose-1-phosphate thymidylyltransferase | Glucose-1-phosphate + TTP <-> PPi + dTDPglucose | cytosol | 2.7.7.24 | TRUNC_070__k141_21507_33 | -
dTDPglucose 4,6-hydro-lyase | dTDPglucose -> H2O + dTDP-4-oxo-6-deoxy-D-glucose | cytosol | 4.2.1.46 | TRUNC_070__k141_21924_17 | -
dTDP-4-amino-4,6-dideoxy-D-galactose:2-oxoglutarate aminotransferase | 2-Oxoglutarate + dTDP-4-amino-4,6-dideoxy-D-galactose <-> L-Glutamate + dTDP-4-oxo-6-deoxy-D-glucose | cytosol | 2.6.1.59 | - | -

Genes: TRUNC_070__k141_21507_33, TRUNC_070__k141_21924_17

Subsystem: dTDP-D-desosamine biosynthesis